A KEGG organism pathway
Organism: Bacillus velezensis YAU B9601-Y2 (Prokaryotes > Bacteria > Bacilli > Bacillus) (part 1 of 3)
The steps and any description are KEGG's general ones. This genome's genes are matched to them by orthology.

Reaction sequence 1
1. Pyruvate <=> (S)-2-Acetolactate. (S)-2-Acetolactate + CO2 <=> 2 Pyruvate (R00226, EC 2.2.1.6). Catalysed by acetolactate synthase I/II/III large subunit: ilvB (MUS_3097), alsS (MUS_3952); acetolactate synthase I/III small subunit: ilvH (MUS_3096).
2. (S)-2-Acetolactate <=> 3-Hydroxy-3-methyl-2-oxobutanoic acid (R05071, EC 1.1.1.86). Catalysed by ketol-acid reductoisomerase: ilvC (MUS_3095).
3. 3-Hydroxy-3-methyl-2-oxobutanoic acid <=> (R)-2,3-Dihydroxy-3-methylbutanoate. (R)-2,3-Dihydroxy-3-methylbutanoate + NADP+ <=> 3-Hydroxy-3-methyl-2-oxobutanoic acid + NADPH + H+ (R04440, EC 1.1.1.86). Catalysed by ketol-acid reductoisomerase: ilvC.
- Alternative to steps 2-3: (S)-2-Acetolactate => (R)-2,3-Dihydroxy-3-methylbutanoate. (R)-2,3-Dihydroxy-3-methylbutanoate + NADP+ <=> (S)-2-Acetolactate + NADPH + H+ (R04439, EC 1.1.1.86). Catalysed by ketol-acid reductoisomerase: ilvC.
4. (R)-2,3-Dihydroxy-3-methylbutanoate <=> 3-Methyl-2-oxobutanoic acid. (R)-2,3-Dihydroxy-3-methylbutanoate <=> 3-Methyl-2-oxobutanoic acid + H2O (R04441, EC 4.2.1.9). Catalysed by dihydroxy-acid dehydratase: ilvD (MUS_2362).
5. 3-Methyl-2-oxobutanoic acid <=> L-Valine. L-Valine + 2-Oxoglutarate <=> 3-Methyl-2-oxobutanoic acid + L-Glutamate (R01214, EC 2.6.1.42). Catalysed by branched-chain amino acid aminotransferase: ybgE (MUS_0235), ywaA (MUS_4248).
6. New starting compound: 2-Oxobutanoate <=> (S)-2-Aceto-2-hydroxybutanoate. Pyruvate + 2-Oxobutanoate <=> (S)-2-Aceto-2-hydroxybutanoate + CO2 (R08648, EC 2.2.1.6). Catalysed by acetolactate synthase I/II/III large subunit: ilvB, alsS; acetolactate synthase I/III small subunit: ilvH.
7. (S)-2-Aceto-2-hydroxybutanoate <=> (R)-3-Hydroxy-3-methyl-2-oxopentanoate (R05069, EC 1.1.1.86). Catalysed by ketol-acid reductoisomerase: ilvC.
8. (R)-3-Hydroxy-3-methyl-2-oxopentanoate <=> (R)-2,3-Dihydroxy-3-methylpentanoate. (R)-2,3-Dihydroxy-3-methylpentanoate + NADP+ <=> (R)-3-Hydroxy-3-methyl-2-oxopentanoate + NADPH + H+ (R05068, EC 1.1.1.86). Catalysed by ketol-acid reductoisomerase: ilvC.
9. (R)-2,3-Dihydroxy-3-methylpentanoate <=> (S)-3-Methyl-2-oxopentanoic acid. (R)-2,3-Dihydroxy-3-methylpentanoate <=> (S)-3-Methyl-2-oxopentanoic acid + H2O (R05070, EC 4.2.1.9). Catalysed by dihydroxy-acid dehydratase: ilvD.
10. (S)-3-Methyl-2-oxopentanoic acid <=> L-Isoleucine. L-Isoleucine + 2-Oxoglutarate <=> (S)-3-Methyl-2-oxopentanoic acid + L-Glutamate (R02199, EC 2.6.1.42). Catalysed by branched-chain amino acid aminotransferase: ybgE, ywaA.

Reaction sequence 2
1. 5-Phospho-alpha-D-ribose 1-diphosphate <=> 1-(5-Phospho-D-ribosyl)-ATP. 1-(5-Phospho-D-ribosyl)-ATP + Diphosphate <=> ATP + 5-Phospho-alpha-D-ribose 1-diphosphate (R01071, EC 2.4.2.17). Catalysed by ATP phosphoribosyltransferase: hisG (MUS_3831); ATP phosphoribosyltransferase regulatory subunit: hisZ (MUS_3832).
2. 1-(5-Phospho-D-ribosyl)-ATP <=> Phosphoribosyl-AMP. 1-(5-Phospho-D-ribosyl)-ATP + H2O <=> Phosphoribosyl-AMP + Diphosphate (R04035, EC 3.6.1.31). Catalysed by phosphoribosyl-AMP cyclohydrolase / phosphoribosyl-ATP pyrophosphohydrolase: hisI (MUS_3825).
3. Phosphoribosyl-AMP <=> 5-(5-Phospho-D-ribosylaminoformimino)-1-(5-phosphoribosyl)-imidazole-4-carboxamide. Phosphoribosyl-AMP + H2O <=> 5-(5-Phospho-D-ribosylaminoformimino)-1-(5-phosphoribosyl)-imidazole-4-carboxamide (R04037, EC 3.5.4.19). Catalysed by phosphoribosyl-AMP cyclohydrolase / phosphoribosyl-ATP pyrophosphohydrolase: hisI.
4. 5-(5-Phospho-D-ribosylaminoformimino)-1-(5-phosphoribosyl)-imidazole-4-carboxamide <=> N-(5'-Phospho-D-1'-ribulosylformimino)-5-amino-1-(5''-phospho-D-ribosyl)-4-imidazolecarboxamide (R04640, EC 5.3.1.16). Catalysed by phosphoribosylformimino-5-aminoimidazole carboxamide ribotide isomerase: hisA (MUS_3827).
5. N-(5'-Phospho-D-1'-ribulosylformimino)-5-amino-1-(5''-phospho-D-ribosyl)-4-imidazolecarboxamide <=> D-erythro-1-(Imidazol-4-yl)glycerol 3-phosphate. N-(5'-Phospho-D-1'-ribulosylformimino)-5-amino-1-(5''-phospho-D-ribosyl)-4-imidazolecarboxamide + L-Glutamine <=> D-erythro-1-(Imidazol-4-yl)glycerol 3-phosphate + 1-(5'-Phosphoribosyl)-5-amino-4-imidazolecarboxamide + L-Glutamate (R04558, EC 4.3.2.10). Catalysed by imidazole glycerol-phosphate synthase subunit HisF: hisF (MUS_3826); imidazole glycerol-phosphate synthase subunit HisH: hisH (MUS_3828).
6. D-erythro-1-(Imidazol-4-yl)glycerol 3-phosphate <=> 3-(Imidazol-4-yl)-2-oxopropyl phosphate. D-erythro-1-(Imidazol-4-yl)glycerol 3-phosphate <=> 3-(Imidazol-4-yl)-2-oxopropyl phosphate + H2O (R03457, EC 4.2.1.19). Catalysed by imidazoleglycerol-phosphate dehydratase: hisB (MUS_3829).
7. 3-(Imidazol-4-yl)-2-oxopropyl phosphate <=> L-Histidinol phosphate. L-Histidinol phosphate + 2-Oxoglutarate <=> 3-(Imidazol-4-yl)-2-oxopropyl phosphate + L-Glutamate (R03243, EC 2.6.1.9). Catalysed by histidinol-phosphate aminotransferase: hisC (MUS_2508).
8. L-Histidinol phosphate <=> L-Histidinol. L-Histidinol phosphate + H2O <=> L-Histidinol + Orthophosphate (R03013, EC 3.1.3.15). Catalysed by histidinol-phosphatase (PHP family): hisJ (MUS_3233).
9. L-Histidinol <=> L-Histidinal. L-Histidinol + NAD+ <=> L-Histidinal + NADH + H+ (R03012, EC 1.1.1.23). Catalysed by histidinol dehydrogenase: hisD (MUS_3830).
10. L-Histidinal <=> L-Histidine. L-Histidinal + H2O + NAD+ <=> L-Histidine + NADH + H+ (R01163, EC 1.1.1.23). Catalysed by histidinol dehydrogenase: hisD.

Reaction sequence 3
1. GTP <=> 2,5-Diamino-6-(5-phospho-D-ribosylamino)pyrimidin-4(3H)-one. GTP + 4 H2O <=> Formate + 2,5-Diamino-6-(5-phospho-D-ribosylamino)pyrimidin-4(3H)-one + 2 Orthophosphate (R00425, EC 3.5.4.25). Catalysed by 3,4-dihydroxy 2-butanone 4-phosphate synthase / GTP cyclohydrolase II: ribA (MUS_2577).
2. 2,5-Diamino-6-(5-phospho-D-ribosylamino)pyrimidin-4(3H)-one <=> 5-Amino-6-(5'-phosphoribosylamino)uracil. 2,5-Diamino-6-(5-phospho-D-ribosylamino)pyrimidin-4(3H)-one + H2O <=> 5-Amino-6-(5'-phosphoribosylamino)uracil + Ammonia (R03459, EC 3.5.4.26). Catalysed by diaminohydroxyphosphoribosylaminopyrimidine deaminase / 5-amino-6-(5-phosphoribosylamino)uracil reductase: ribD (MUS_2579).
3. 5-Amino-6-(5'-phosphoribosylamino)uracil <=> 5-Amino-6-(5'-phospho-D-ribitylamino)uracil. 5-Amino-6-(5'-phospho-D-ribitylamino)uracil + NADP+ <=> 5-Amino-6-(5'-phosphoribosylamino)uracil + NADPH + H+ (R03458, EC 1.1.1.193). Catalysed by diaminohydroxyphosphoribosylaminopyrimidine deaminase / 5-amino-6-(5-phosphoribosylamino)uracil reductase: ribD.
4. 5-Amino-6-(5'-phospho-D-ribitylamino)uracil <=> 5-Amino-6-(1-D-ribitylamino)uracil. 5-Amino-6-(5'-phospho-D-ribitylamino)uracil + H2O <=> 5-Amino-6-(1-D-ribitylamino)uracil + Orthophosphate (R07280, EC 3.1.3.104). Catalysed by 5-amino-6-(5-phospho-D-ribitylamino)uracil phosphatase: MUS_0395, yitU (MUS_1153), MUS_3928.
5. New starting compound: D-Ribulose 5-phosphate <=> L-3,4-Dihydroxybutan-2-one 4-phosphate. D-Ribulose 5-phosphate <=> L-3,4-Dihydroxybutan-2-one 4-phosphate + Formate (R07281, EC 4.1.99.12). Catalysed by 3,4-dihydroxy 2-butanone 4-phosphate synthase / GTP cyclohydrolase II: ribA.
6. 5-Amino-6-(1-D-ribitylamino)uracil + L-3,4-Dihydroxybutan-2-one 4-phosphate <=> 6,7-Dimethyl-8-(D-ribityl)lumazine. 5-Amino-6-(1-D-ribitylamino)uracil + L-3,4-Dihydroxybutan-2-one 4-phosphate <=> 6,7-Dimethyl-8-(D-ribityl)lumazine + 2 H2O + Orthophosphate (R04457, EC 2.5.1.78). Catalysed by 6,7-dimethyl-8-ribityllumazine synthase: ribH (MUS_2576).
7. 6,7-Dimethyl-8-(D-ribityl)lumazine <=> Riboflavin. 2 6,7-Dimethyl-8-(D-ribityl)lumazine <=> Riboflavin + 5-Amino-6-(1-D-ribitylamino)uracil (R00066, EC 2.5.1.9). Catalysed by riboflavin synthase: ribE (MUS_2578).
8. Riboflavin <=> FMN. ATP + Riboflavin <=> ADP + FMN (R00549, EC 2.7.1.26). Catalysed by riboflavin kinase / FMN adenylyltransferase: ribC (MUS_1822).
9. FMN <=> FAD. ATP + FMN <=> Diphosphate + FAD (R00161, EC 2.7.7.2). Catalysed by riboflavin kinase / FMN adenylyltransferase: ribC.

Reaction sequence 4
1. Chorismate <=> Isochorismate (R01717, EC 5.4.4.2). Catalysed by isochorismate synthase: dhbC (MUS_3491); menaquinone-specific isochorismate synthase: menF (MUS_3370).
2. Isochorismate <=> 2-Succinyl-5-enolpyruvyl-6-hydroxy-3-cyclohexene-1-carboxylate. Isochorismate + 2-Oxoglutarate <=> 2-Succinyl-5-enolpyruvyl-6-hydroxy-3-cyclohexene-1-carboxylate + CO2 (R08165, EC 2.2.1.9). Catalysed by 2-succinyl-5-enolpyruvyl-6-hydroxy-3-cyclohexene-1-carboxylate synthase: menD (MUS_3369).
3. 2-Succinyl-5-enolpyruvyl-6-hydroxy-3-cyclohexene-1-carboxylate <=> (1R,6R)-6-Hydroxy-2-succinylcyclohexa-2,4-diene-1-carboxylate. 2-Succinyl-5-enolpyruvyl-6-hydroxy-3-cyclohexene-1-carboxylate <=> (1R,6R)-6-Hydroxy-2-succinylcyclohexa-2,4-diene-1-carboxylate + Pyruvate (R08166, EC 4.2.99.20). Catalysed by 2-succinyl-6-hydroxy-2,4-cyclohexadiene-1-carboxylate synthase: ytxM (MUS_3368).
4. (1R,6R)-6-Hydroxy-2-succinylcyclohexa-2,4-diene-1-carboxylate <=> 2-Succinylbenzoate. 2-Succinylbenzoate + H2O <=> (1R,6R)-6-Hydroxy-2-succinylcyclohexa-2,4-diene-1-carboxylate (R04031, EC 4.2.1.113). Catalysed by o-succinylbenzoate synthase: menC (MUS_3365).
5. 2-Succinylbenzoate <=> 2-Succinylbenzoyl-CoA. ATP + 2-Succinylbenzoate + CoA <=> AMP + Diphosphate + 2-Succinylbenzoyl-CoA (R04030, EC 6.2.1.26). Catalysed by o-succinylbenzoate---CoA ligase: menE (MUS_3366).
6. 2-Succinylbenzoyl-CoA <=> 1,4-Dihydroxy-2-naphthoyl-CoA. 2-Succinylbenzoyl-CoA <=> 1,4-Dihydroxy-2-naphthoyl-CoA + H2O (R07263, EC 4.1.3.36). Catalysed by naphthoate synthase: menB (MUS_3367).
7. 1,4-Dihydroxy-2-naphthoyl-CoA <=> 1,4-Dihydroxy-2-naphthoate. 1,4-Dihydroxy-2-naphthoyl-CoA + H2O <=> 1,4-Dihydroxy-2-naphthoate + CoA (R07262, EC 3.1.2.28). Catalysed by 1,4-dihydroxy-2-naphthoyl-CoA hydrolase: ydiI (MUS_3460).
8. 1,4-Dihydroxy-2-naphthoate + all-trans-Polyprenyl diphosphate <=> Demethylmenaquinol. all-trans-Polyprenyl diphosphate + 1,4-Dihydroxy-2-naphthoate <=> Demethylmenaquinol + Diphosphate + CO2 (R10757, EC 2.5.1.74). Catalysed by 1,4-dihydroxy-2-naphthoate polyprenyltransferase: menA (MUS_4242).
9. Demethylmenaquinol <=> Menaquinol. Demethylmenaquinol + S-Adenosyl-L-methionine <=> Menaquinol + S-Adenosyl-L-homocysteine (R09736, EC 2.1.1.163). Catalysed by demethylmenaquinone methyltransferase / 2-methoxy-6-polyprenyl-1,4-benzoquinol methylase: menH (MUS_2524).

Reaction sequence 5
1. D-Glyceraldehyde 3-phosphate + Pyruvate <=> 1-Deoxy-D-xylulose 5-phosphate. Pyruvate + D-Glyceraldehyde 3-phosphate <=> 1-Deoxy-D-xylulose 5-phosphate + CO2 (R05636, EC 2.2.1.7). Catalysed by 1-deoxy-D-xylulose-5-phosphate synthase: dxs (MUS_2724).
2. 1-Deoxy-D-xylulose 5-phosphate <=> 2-C-Methyl-D-erythritol 4-phosphate. 2-C-Methyl-D-erythritol 4-phosphate + NADP+ <=> 1-Deoxy-D-xylulose 5-phosphate + NADPH + H+ (R05688, EC 1.1.1.267). Catalysed by 1-deoxy-D-xylulose-5-phosphate reductoisomerase: dxr (MUS_1810).
3. 2-C-Methyl-D-erythritol 4-phosphate <=> 4-(Cytidine 5'-diphospho)-2-C-methyl-D-erythritol. 2-C-Methyl-D-erythritol 4-phosphate + CTP <=> 4-(Cytidine 5'-diphospho)-2-C-methyl-D-erythritol + Diphosphate (R05633, EC 2.7.7.60). Catalysed by 2-C-methyl-D-erythritol 4-phosphate cytidylyltransferase: yacM (MUS_0100).
4. 4-(Cytidine 5'-diphospho)-2-C-methyl-D-erythritol <=> 2-Phospho-4-(cytidine 5'-diphospho)-2-C-methyl-D-erythritol. 4-(Cytidine 5'-diphospho)-2-C-methyl-D-erythritol + ATP <=> 2-Phospho-4-(cytidine 5'-diphospho)-2-C-methyl-D-erythritol + ADP (R05634, EC 2.7.1.148). Catalysed by 4-diphosphocytidyl-2-C-methyl-D-erythritol kinase: ispE (MUS_0052).
5. 2-Phospho-4-(cytidine 5'-diphospho)-2-C-methyl-D-erythritol <=> 2-C-Methyl-D-erythritol 2,4-cyclodiphosphate. 2-Phospho-4-(cytidine 5'-diphospho)-2-C-methyl-D-erythritol <=> 2-C-Methyl-D-erythritol 2,4-cyclodiphosphate + CMP (R05637, EC 4.6.1.12). Catalysed by 2-C-methyl-D-erythritol 2,4-cyclodiphosphate synthase: ispF (MUS_0101).
6. 2-C-Methyl-D-erythritol 2,4-cyclodiphosphate <=> 1-Hydroxy-2-methyl-2-butenyl 4-diphosphate. 2-C-Methyl-D-erythritol 2,4-cyclodiphosphate + 2 Reduced ferredoxin <=> 1-Hydroxy-2-methyl-2-butenyl 4-diphosphate + H2O + 2 Oxidized ferredoxin (R08689, EC 1.17.7.1). Catalysed by (E)-4-hydroxy-3-methylbut-2-enyl-diphosphate synthase: ispG (MUS_2802). Alternatively: 1-Hydroxy-2-methyl-2-butenyl 4-diphosphate + H2O + Oxidized flavodoxin <=> 2-C-Methyl-D-erythritol 2,4-cyclodiphosphate + Reduced flavodoxin (R10859, EC 1.17.7.3). Catalysed by (E)-4-hydroxy-3-methylbut-2-enyl-diphosphate synthase: ispG.
7. 1-Hydroxy-2-methyl-2-butenyl 4-diphosphate <=> Isopentenyl diphosphate. 1-Hydroxy-2-methyl-2-butenyl 4-diphosphate + 2 Reduced ferredoxin + 2 H+ <=> Isopentenyl diphosphate + 2 Oxidized ferredoxin + H2O (R05884, EC 1.17.7.4). Catalysed by 4-hydroxy-3-methylbut-2-en-1-yl diphosphate reductase: yqfP (MUS_2811).
8. Isopentenyl diphosphate <=> Dimethylallyl diphosphate (R01123, EC 5.3.3.2). Catalysed by isopentenyl-diphosphate Delta-isomerase: fni (MUS_2538).

Reaction sequence 6
1. L-Glutamyl-tRNA(Glu) <=> (S)-4-Amino-5-oxopentanoate. L-Glutamyl-tRNA(Glu) + NADPH + H+ <=> (S)-4-Amino-5-oxopentanoate + tRNA(Glu) + NADP+ (R04109, EC 1.2.1.70). Catalysed by glutamyl-tRNA reductase: hemA (MUS_3082).
2. (S)-4-Amino-5-oxopentanoate <=> 5-Aminolevulinate. 5-Aminolevulinate <=> (S)-4-Amino-5-oxopentanoate (R02272, EC 5.4.3.8). Catalysed by glutamate-1-semialdehyde 2,1-aminomutase: gsaB (MUS_0893), hemL (MUS_3077).
3. 5-Aminolevulinate <=> Porphobilinogen. 2 5-Aminolevulinate <=> Porphobilinogen + 2 H2O (R00036, EC 4.2.1.24). Catalysed by porphobilinogen synthase: hemB (MUS_3078).
4. Porphobilinogen <=> Hydroxymethylbilane. 4 Porphobilinogen + H2O <=> Hydroxymethylbilane + 4 Ammonia (R00084, EC 2.5.1.61). Catalysed by hydroxymethylbilane synthase: hemC (MUS_3080).
5. Hydroxymethylbilane <=> Uroporphyrinogen III. Hydroxymethylbilane <=> Uroporphyrinogen III + H2O (R03165, EC 4.2.1.75). Catalysed by uroporphyrinogen-III synthase: hemD (MUS_1312), hemD1 (MUS_3079); uroporphyrinogen III methyltransferase / synthase: nasF (MUS_0309).
6. Uroporphyrinogen III <=> Precorrin 2. 2 S-Adenosyl-L-methionine + Uroporphyrinogen III <=> 2 S-Adenosyl-L-homocysteine + Precorrin 2 (R03194, EC 2.1.1.107). Catalysed by uroporphyrin-III C-methyltransferase: ylnD (MUS_1711); uroporphyrinogen III methyltransferase / synthase: nasF.
7. Precorrin 2 <=> Sirohydrochlorin. Precorrin 2 + NAD+ <=> Sirohydrochlorin + NADH + H+ (R03947, EC 1.3.1.76). Catalysed by precorrin-2 dehydrogenase: ylnF (MUS_1713).
8. Sirohydrochlorin <=> Siroheme. Siroheme + 2 H+ <=> Fe2+ + Sirohydrochlorin (R02864, EC 4.99.1.4). Catalysed by sirohydrochlorin ferrochelatase: sirB (MUS_1712).

Reaction sequence 7
1. Phosphoenolpyruvate + D-Erythrose 4-phosphate <=> 2-Dehydro-3-deoxy-D-arabino-heptonate 7-phosphate. Phosphoenolpyruvate + D-Erythrose 4-phosphate + H2O <=> 2-Dehydro-3-deoxy-D-arabino-heptonate 7-phosphate + Orthophosphate (R01826, EC 2.5.1.54). Catalysed by 3-deoxy-7-phosphoheptulonate synthase / chorismate mutase: aroA (MUS_3268).
2. 2-Dehydro-3-deoxy-D-arabino-heptonate 7-phosphate <=> 3-Dehydroquinate. 2-Dehydro-3-deoxy-D-arabino-heptonate 7-phosphate <=> 3-Dehydroquinate + Orthophosphate (R03083, EC 4.2.3.4). Catalysed by 3-dehydroquinate synthase: aroB (MUS_2519).
3. 3-Dehydroquinate <=> 3-Dehydroshikimate. 3-Dehydroquinate <=> 3-Dehydroshikimate + H2O (R03084, EC 4.2.1.10). Catalysed by 3-dehydroquinate dehydratase I: aroC (MUS_0803).
4. 3-Dehydroshikimate <=> Shikimate. Shikimate + NADP+ <=> 3-Dehydroshikimate + NADPH + H+ (R02413, EC 1.1.1.25). Catalysed by shikimate dehydrogenase: aroD (MUS_2862).
5. Shikimate <=> Shikimate 3-phosphate. ATP + Shikimate <=> ADP + Shikimate 3-phosphate (R02412, EC 2.7.1.71). Catalysed by shikimate kinase: aroK (MUS_0299).
6. Shikimate 3-phosphate <=> 5-O-(1-Carboxyvinyl)-3-phosphoshikimate. Phosphoenolpyruvate + Shikimate 3-phosphate <=> Orthophosphate + 5-O-(1-Carboxyvinyl)-3-phosphoshikimate (R03460, EC 2.5.1.19). Catalysed by 3-phosphoshikimate 1-carboxyvinyltransferase: aroE1 (MUS_2506).
7. 5-O-(1-Carboxyvinyl)-3-phosphoshikimate <=> Chorismate. 5-O-(1-Carboxyvinyl)-3-phosphoshikimate <=> Chorismate + Orthophosphate (R01714, EC 4.2.3.5). Catalysed by chorismate synthase: aroF (MUS_2520).

Reaction sequence 8
1. L-Aspartate <=> 4-Phospho-L-aspartate. ATP + L-Aspartate <=> ADP + 4-Phospho-L-aspartate (R00480, EC 2.7.2.4). Catalysed by aspartate kinase: yclM (MUS_0366), dapG (MUS_1830), lysC (MUS_3120).
2. 4-Phospho-L-aspartate <=> L-Aspartate 4-semialdehyde. L-Aspartate 4-semialdehyde + Orthophosphate + NADP+ <=> 4-Phospho-L-aspartate + NADPH + H+ (R02291, EC 1.2.1.11). Catalysed by aspartate-semialdehyde dehydrogenase: asd (MUS_1829).
3. L-Aspartate 4-semialdehyde <=> L-Homoserine. L-Homoserine + NAD+ <=> L-Aspartate 4-semialdehyde + NADH + H+ (R01773, EC 1.1.1.3). Catalysed by homoserine dehydrogenase: hom (MUS_3526). Alternatively: L-Homoserine + NADP+ <=> L-Aspartate 4-semialdehyde + NADPH + H+ (R01775, EC 1.1.1.3). Catalysed by homoserine dehydrogenase: hom.
4. L-Homoserine <=> O-Phospho-L-homoserine. ATP + L-Homoserine <=> ADP + O-Phospho-L-homoserine (R01771, EC 2.7.1.39). Catalysed by homoserine kinase: thrB (MUS_3524).
5. O-Phospho-L-homoserine <=> L-Threonine. O-Phospho-L-homoserine + H2O <=> L-Threonine + Orthophosphate (R01466, EC 4.2.3.1). Catalysed by threonine synthase: thrC (MUS_3525).

Reaction sequence 9 (genes listed for only part of it)
1. Prephenate <=> 3-[(4R)-4-Hydroxycyclohexa-1,5-dien-1-yl]-2-oxopropanoate. Prephenate <=> 3-[(4R)-4-Hydroxycyclohexa-1,5-dien-1-yl]-2-oxopropanoate + CO2 (R10934, EC 4.1.1.100). Catalysed by prephenate decarboxylase: bacA (MUS_4152).
2. 3-[(4R)-4-Hydroxycyclohexa-1,5-dien-1-yl]-2-oxopropanoate <=> 3-[(1E,4R)-4-Hydroxycyclohex-2-en-1-ylidene]-2-oxopropanoate (R11065, EC 5.3.3.19). Catalysed by 3-[(4R)-4-hydroxycyclohexa-1,5-dien-1-yl]-2-oxopropanoate isomerase: bacB (MUS_4151).
3. 3-[(1E,4R)-4-Hydroxycyclohex-2-en-1-ylidene]-2-oxopropanoate => (3E)-3-[(1R,5R,6S)-5-Hydroxy-7-oxabicyclo[4.1.0]heptan-2-ylidene]-2-oxopropanoate. Reaction R11066. No gene is listed for this step.
4. (3E)-3-[(1R,5R,6S)-5-Hydroxy-7-oxabicyclo[4.1.0]heptan-2-ylidene]-2-oxopropanoate <=> 3-[(1R,2S,5R,6S)-5-Hydroxy-7-oxabicyclo[4.1.0]heptan-2-yl]-2-oxopropanoate. (3E)-3-[(1R,5R,6S)-5-Hydroxy-7-oxabicyclo[4.1.0]heptan-2-ylidene]-2-oxopropanoate + NADH + H+ <=> 3-[(1R,2S,5R,6S)-5-Hydroxy-7-oxabicyclo[4.1.0]heptan-2-yl]-2-oxopropanoate + NAD+ (R11067). Catalysed by bacilysin biosynthesis oxidoreductase BacG: ywfH (MUS_4146).
5. 3-[(1R,2S,5R,6S)-5-Hydroxy-7-oxabicyclo[4.1.0]heptan-2-yl]-2-oxopropanoate <=> L-Dihydroanticapsin. 3-[(1R,2S,5R,6S)-5-Hydroxy-7-oxabicyclo[4.1.0]heptan-2-yl]-2-oxopropanoate + L-Phenylalanine <=> L-Dihydroanticapsin + Phenylpyruvate (R11068). Catalysed by bacilysin biosynthesis transaminase BacF: ywfG (MUS_4147).
6. L-Dihydroanticapsin <=> L-Anticapsin. L-Dihydroanticapsin + NAD+ <=> L-Anticapsin + NADH + H+ (R10917, EC 1.1.1.385). Catalysed by dihydroanticapsin dehydrogenase: bacC3 (MUS_4150).
7. L-Anticapsin <=> Bacilysin. L-Anticapsin + L-Alanine + ATP <=> Bacilysin + Orthophosphate + ADP (R11064, EC 6.3.2.49). Catalysed by L-alanine-L-anticapsin ligase: bacD (MUS_4149).

Reaction sequence 10
1. L-Valine <=> 3-Methyl-2-oxobutanoic acid. Reaction R01214 (ybgE, ywaA), as in step 5 of reaction sequence 1.
2. 3-Methyl-2-oxobutanoic acid <=> 2-Dehydropantoate. 5,10-Methylenetetrahydrofolate + 3-Methyl-2-oxobutanoic acid + H2O <=> Tetrahydrofolate + 2-Dehydropantoate (R01226, EC 2.1.2.11). Catalysed by 3-methyl-2-oxobutanoate hydroxymethyltransferase: panB (MUS_2487).
3. 2-Dehydropantoate <=> (R)-Pantoate. (R)-Pantoate + NADP+ <=> 2-Dehydropantoate + NADPH + H+ (R02472, EC 1.1.1.169). Catalysed by 2-dehydropantoate 2-reductase: ykpB (MUS_1528), ylbQ (MUS_1659), MUS_3596.
4. New starting compound: L-Aspartate <=> beta-Alanine. L-Aspartate <=> beta-Alanine + CO2 (R00489, EC 4.1.1.11). Catalysed by aspartate 1-decarboxylase: panD (MUS_2485).
5. (R)-Pantoate + beta-Alanine <=> Pantothenate. ATP + (R)-Pantoate + beta-Alanine <=> AMP + Diphosphate + Pantothenate (R02473, EC 6.3.2.1). Catalysed by pantoate--beta-alanine ligase: panC (MUS_2486).

Reaction sequence 11
1. 3-Methyl-2-oxobutanoic acid + Acetyl-CoA <=> alpha-Isopropylmalate. alpha-Isopropylmalate + CoA <=> Acetyl-CoA + 3-Methyl-2-oxobutanoic acid + H2O (R01213, EC 2.3.3.13). Catalysed by 2-isopropylmalate synthase: leuA (MUS_3094).
2. alpha-Isopropylmalate <=> (2R,3S)-3-Isopropylmalate. alpha-Isopropylmalate <=> 2-Isopropylmaleate + H2O (R03968, EC 4.2.1.33). Catalysed by 3-isopropylmalate/(R)-2-methylmalate dehydratase large subunit: leuC (MUS_3092); 3-isopropylmalate/(R)-2-methylmalate dehydratase small subunit: leuD (MUS_3091). Then: (2R,3S)-3-Isopropylmalate <=> 2-Isopropylmaleate + H2O (R04001, EC 4.2.1.33). Catalysed by 3-isopropylmalate/(R)-2-methylmalate dehydratase large subunit: leuC; 3-isopropylmalate/(R)-2-methylmalate dehydratase small subunit: leuD.
3. (2R,3S)-3-Isopropylmalate => 4-Methyl-2-oxopentanoate. (2R,3S)-3-Isopropylmalate + NAD+ <=> (2S)-2-Isopropyl-3-oxosuccinate + NADH + H+ (R04426, EC 1.1.1.85). Catalysed by 3-isopropylmalate dehydrogenase: leuB (MUS_3093). Then: 4-Methyl-2-oxopentanoate + CO2 <=> (2S)-2-Isopropyl-3-oxosuccinate (R01652). Non-enzymatic.

Reaction sequence 12
1. D-Glucose 1-phosphate <=> dTDP-glucose. dTTP + D-Glucose 1-phosphate <=> Diphosphate + dTDP-glucose (R02328, EC 2.7.7.24). Catalysed by glucose-1-phosphate thymidylyltransferase: spsI (MUS_4169).
2. dTDP-glucose <=> dTDP-4-oxo-6-deoxy-D-glucose. dTDP-glucose <=> dTDP-4-oxo-6-deoxy-D-glucose + H2O (R06513, EC 4.2.1.46). Catalysed by dTDP-glucose 4,6-dehydratase: spsJ (MUS_4168).
3. dTDP-4-oxo-6-deoxy-D-glucose <=> dTDP-4-dehydro-beta-L-rhamnose (R06514, EC 5.1.3.13). Catalysed by dTDP-4-dehydrorhamnose 3,5-epimerase: spsL (MUS_4166).
4. dTDP-4-dehydro-beta-L-rhamnose <=> dTDP-L-rhamnose. dTDP-L-rhamnose + NADP+ <=> dTDP-4-dehydro-beta-L-rhamnose + NADPH + H+ (R02777, EC 1.1.1.133). Catalysed by dTDP-4-dehydrorhamnose reductase: spsK (MUS_4167).

Reaction sequence 13
1. Dimethylallyl diphosphate + Isopentenyl diphosphate <=> Geranyl diphosphate. Dimethylallyl diphosphate + Isopentenyl diphosphate <=> Diphosphate + Geranyl diphosphate (R01658, EC 2.5.1.1). Catalysed by geranylgeranyl diphosphate synthase, type II: yqiD (MUS_2725).
2. Geranyl diphosphate + Isopentenyl diphosphate <=> trans,trans-Farnesyl diphosphate. Geranyl diphosphate + Isopentenyl diphosphate <=> Diphosphate + trans,trans-Farnesyl diphosphate (R02003, EC 2.5.1.10). Catalysed by geranylgeranyl diphosphate synthase, type II: yqiD.
3. trans,trans-Farnesyl diphosphate + Isopentenyl diphosphate <=> Geranylgeranyl diphosphate. trans,trans-Farnesyl diphosphate + Isopentenyl diphosphate <=> Diphosphate + Geranylgeranyl diphosphate (R02061, EC 2.5.1.29). Catalysed by geranylgeranyl diphosphate synthase, type II: yqiD.

Reaction sequence 14
1. L-Serine <=> O-Acetyl-L-serine. L-Serine + Acetyl-CoA <=> O-Acetyl-L-serine + CoA (R00586, EC 2.3.1.30). Catalysed by serine O-acetyltransferase: cysE (MUS_0104).
2. O-Acetyl-L-serine + Hydrogen sulfide <=> L-Cysteine. O-Acetyl-L-serine + Hydrogen sulfide <=> L-Cysteine + Acetate (R00897, EC 2.5.1.47). Catalysed by cysteine synthase: cysK (MUS_0081), ytkP (MUS_3289).

Reaction sequence 15 (genes listed for only part of it)
1. L-Glutamate <=> L-Glutamyl-tRNA(Glu). Reaction R05578. No gene is listed for this step.
2. L-Glutamyl-tRNA(Glu) <=> (S)-4-Amino-5-oxopentanoate. Reaction R04109 (hemA), as in step 1 of reaction sequence 6.
3. (S)-4-Amino-5-oxopentanoate <=> 5-Aminolevulinate. Reaction R02272 (gsaB, hemL), as in step 2 of reaction sequence 6.
4. 5-Aminolevulinate <=> Porphobilinogen. Reaction R00036 (hemB), as in step 3 of reaction sequence 6.
5. Porphobilinogen <=> Hydroxymethylbilane. Reaction R00084 (hemC), as in step 4 of reaction sequence 6.
6. Hydroxymethylbilane <=> Uroporphyrinogen III. Reaction R03165 (hemD, hemD1, nasF), as in step 5 of reaction sequence 6.
7. Uroporphyrinogen III <=> Coproporphyrinogen III. Uroporphyrinogen III <=> Coproporphyrinogen III + 4 CO2 (R03197, EC 4.1.1.37). Catalysed by uroporphyrinogen decarboxylase: hemE (MUS_1064).
8. Coproporphyrinogen III <=> Protoporphyrinogen IX. Coproporphyrinogen III + 2 S-Adenosyl-L-methionine <=> Protoporphyrinogen IX + 2 CO2 + 2 L-Methionine + 2 5'-Deoxyadenosine (R06895, EC 1.3.98.3). Catalysed by oxygen-independent coproporphyrinogen III oxidase: hemZ (MUS_1024), hemN (MUS_2845).
9. Protoporphyrinogen IX <=> Protoporphyrin. Protoporphyrinogen IX + 3 Oxygen <=> Protoporphyrin + 3 Hydrogen peroxide (R03222, EC 1.3.3.4). Catalysed by protoporphyrinogen/coproporphyrinogen III oxidase: hemY (MUS_1066).
10. Protoporphyrin <=> Heme. Protoporphyrin + Fe2+ <=> Heme + 2 H+ (R00310, EC 4.98.1.1). Catalysed by protoporphyrin/coproporphyrin ferrochelatase: hemH (MUS_1065).

Reaction sequence 16
1. L-Aspartate <=> 4-Phospho-L-aspartate. Reaction R00480 (yclM, dapG, lysC), as in step 1 of reaction sequence 8.
2. 4-Phospho-L-aspartate <=> L-Aspartate 4-semialdehyde. Reaction R02291 (asd), as in step 2 of reaction sequence 8.

Name of this pathway: Biosynthesis of secondary metabolites - Bacillus velezensis YAU B9601-Y2
KEGG pathway bqy01110
Class: Pathway map
